Biosynthesis of amino acids - Deinococcus sp. AJ005
KEGG pathway dein01230
Organism: Deinococcus sp. AJ005 (Prokaryotes > Bacteria > Deinococcota > Deinococcus)
Genes are placed on KEGG's reference pathway by orthology. The organism may not use every step.
Class: Pathway map

## Histidine biosynthesis, PRPP => histidine (module M00026, complete in this genome)
1. 5-Phospho-alpha-D-ribose 1-diphosphate => 1-(5-Phospho-D-ribosyl)-ATP. 1-(5-Phospho-D-ribosyl)-ATP + Diphosphate <=> ATP + 5-Phospho-alpha-D-ribose 1-diphosphate (R01071, EC 2.4.2.17). Catalysed by ATP phosphoribosyltransferase: DAAJ005_07760; ATP phosphoribosyltransferase regulatory subunit: hisZ (DAAJ005_07765).
2. 1-(5-Phospho-D-ribosyl)-ATP => Phosphoribosyl-AMP. 1-(5-Phospho-D-ribosyl)-ATP + H2O <=> Phosphoribosyl-AMP + Diphosphate (R04035, EC 3.6.1.31). Catalysed by phosphoribosyl-AMP cyclohydrolase / phosphoribosyl-ATP pyrophosphohydrolase: DAAJ005_16530.
3. Phosphoribosyl-AMP => 5-(5-Phospho-D-ribosylaminoformimino)-1-(5-phosphoribosyl)-imidazole-4-carboxamide. Phosphoribosyl-AMP + H2O <=> 5-(5-Phospho-D-ribosylaminoformimino)-1-(5-phosphoribosyl)-imidazole-4-carboxamide (R04037, EC 3.5.4.19). Catalysed by phosphoribosyl-AMP cyclohydrolase / phosphoribosyl-ATP pyrophosphohydrolase: DAAJ005_16530.
4. 5-(5-Phospho-D-ribosylaminoformimino)-1-(5-phosphoribosyl)-imidazole-4-carboxamide <=> N-(5'-Phospho-D-1'-ribulosylformimino)-5-amino-1-(5''-phospho-D-ribosyl)-4-imidazolecarboxamide (R04640, EC 5.3.1.16). Catalysed by phosphoribosyl isomerase A: hisA (DAAJ005_08755).
5. N-(5'-Phospho-D-1'-ribulosylformimino)-5-amino-1-(5''-phospho-D-ribosyl)-4-imidazolecarboxamide => D-erythro-1-(Imidazol-4-yl)glycerol 3-phosphate. N-(5'-Phospho-D-1'-ribulosylformimino)-5-amino-1-(5''-phospho-D-ribosyl)-4-imidazolecarboxamide + L-Glutamine <=> D-erythro-1-(Imidazol-4-yl)glycerol 3-phosphate + 1-(5'-Phosphoribosyl)-5-amino-4-imidazolecarboxamide + L-Glutamate (R04558, EC 4.3.2.10). Catalysed by imidazole glycerol-phosphate synthase subunit HisF: hisF (DAAJ005_16525); imidazole glycerol-phosphate synthase subunit HisH: hisH (DAAJ005_09715).
6. D-erythro-1-(Imidazol-4-yl)glycerol 3-phosphate => 3-(Imidazol-4-yl)-2-oxopropyl phosphate. D-erythro-1-(Imidazol-4-yl)glycerol 3-phosphate <=> 3-(Imidazol-4-yl)-2-oxopropyl phosphate + H2O (R03457, EC 4.2.1.19). Catalysed by imidazoleglycerol-phosphate dehydratase: hisB (DAAJ005_09710).
7. 3-(Imidazol-4-yl)-2-oxopropyl phosphate => L-Histidinol phosphate. L-Histidinol phosphate + 2-Oxoglutarate <=> 3-(Imidazol-4-yl)-2-oxopropyl phosphate + L-Glutamate (R03243, EC 2.6.1.9). Catalysed by histidinol-phosphate aminotransferase: DAAJ005_11445, DAAJ005_12250.
8. L-Histidinol phosphate => L-Histidinol. L-Histidinol phosphate + H2O <=> L-Histidinol + Orthophosphate (R03013, EC 3.1.3.15). Catalysed by histidinol-phosphatase (PHP family): DAAJ005_05280.
9. L-Histidinol => L-Histidinal. L-Histidinol + NAD+ <=> L-Histidinal + NADH + H+ (R03012, EC 1.1.1.23). Catalysed by histidinol dehydrogenase: hisD (DAAJ005_16005).
10. L-Histidinal => L-Histidine. L-Histidinal + H2O + NAD+ <=> L-Histidine + NADH + H+ (R01163, EC 1.1.1.23). Catalysed by histidinol dehydrogenase: hisD.

## Tryptophan biosynthesis, chorismate => tryptophan (module M00023, complete in this genome)
1. Chorismate => Anthranilate. Chorismate + Ammonia <=> Anthranilate + Pyruvate + H2O (R00985, EC 4.1.3.27). Catalysed by anthranilate synthase component I: trpE (DAAJ005_05580); anthranilate synthase component II: DAAJ005_05585. Alternatively: Chorismate + L-Glutamine <=> Anthranilate + Pyruvate + L-Glutamate (R00986, EC 4.1.3.27). Catalysed by anthranilate synthase component I: trpE; anthranilate synthase component II: DAAJ005_05585.
2. Anthranilate => N-(5-Phospho-D-ribosyl)anthranilate. N-(5-Phospho-D-ribosyl)anthranilate + Diphosphate <=> Anthranilate + 5-Phospho-alpha-D-ribose 1-diphosphate (R01073, EC 2.4.2.18). Catalysed by anthranilate phosphoribosyltransferase: trpD (DAAJ005_05590).
3. N-(5-Phospho-D-ribosyl)anthranilate <=> 1-(2-Carboxyphenylamino)-1-deoxy-D-ribulose 5-phosphate (R03509, EC 5.3.1.24). Catalysed by phosphoribosylanthranilate isomerase: DAAJ005_02775; phosphoribosyl isomerase A: hisA.
4. 1-(2-Carboxyphenylamino)-1-deoxy-D-ribulose 5-phosphate => Indoleglycerol phosphate. 1-(2-Carboxyphenylamino)-1-deoxy-D-ribulose 5-phosphate <=> Indoleglycerol phosphate + CO2 + H2O (R03508, EC 4.1.1.48). Catalysed by indole-3-glycerol phosphate synthase: trpC (DAAJ005_05420).
5. Indoleglycerol phosphate => L-Tryptophan. L-Serine + Indoleglycerol phosphate <=> L-Tryptophan + D-Glyceraldehyde 3-phosphate + H2O (R02722, EC 4.2.1.20). Catalysed by tryptophan synthase alpha chain: DAAJ005_08850; tryptophan synthase beta chain: trpB (DAAJ005_08855).

## Glycolysis, core module involving three-carbon compounds (module M00002, complete in this genome)
1. Glycerone phosphate <=> D-Glyceraldehyde 3-phosphate. D-Glyceraldehyde 3-phosphate <=> Glycerone phosphate (R01015, EC 5.3.1.1). Catalysed by triosephosphate isomerase (TIM): DAAJ005_11770.
2. D-Glyceraldehyde 3-phosphate <=> 3-Phospho-D-glyceroyl phosphate. D-Glyceraldehyde 3-phosphate + Orthophosphate + NAD+ <=> 3-Phospho-D-glyceroyl phosphate + NADH + H+ (R01061, EC 1.2.1.12). Catalysed by glyceraldehyde 3-phosphate dehydrogenase (phosphorylating): gap (DAAJ005_11755).
3. 3-Phospho-D-glyceroyl phosphate <=> 3-Phospho-D-glycerate. ATP + 3-Phospho-D-glycerate <=> ADP + 3-Phospho-D-glyceroyl phosphate (R01512, EC 2.7.2.3). Catalysed by phosphoglycerate kinase: DAAJ005_11760.
4. 3-Phospho-D-glycerate <=> 2-Phospho-D-glycerate. 2-Phospho-D-glycerate <=> 3-Phospho-D-glycerate (R01518, EC 5.4.2.11, 5.4.2.12). Catalysed by 2,3-bisphosphoglycerate-dependent phosphoglycerate mutase: DAAJ005_03500, DAAJ005_09235; 2,3-bisphosphoglycerate-independent phosphoglycerate mutase: DAAJ005_17125.
5. 2-Phospho-D-glycerate <=> Phosphoenolpyruvate. 2-Phospho-D-glycerate <=> Phosphoenolpyruvate + H2O (R00658, EC 4.2.1.11). Catalysed by enolase 1/2/3: DAAJ005_02090.
6. Phosphoenolpyruvate => Pyruvate. ATP + Pyruvate <=> ADP + Phosphoenolpyruvate (R00200, EC 2.7.1.40). Catalysed by pyruvate kinase: pyk (DAAJ005_02095).

## Threonine biosynthesis, aspartate => homoserine => threonine (module M00018, complete in this genome)
1. L-Aspartate => 4-Phospho-L-aspartate. ATP + L-Aspartate <=> ADP + 4-Phospho-L-aspartate (R00480, EC 2.7.2.4). Catalysed by aspartate kinase: DAAJ005_11725.
2. 4-Phospho-L-aspartate => L-Aspartate 4-semialdehyde. L-Aspartate 4-semialdehyde + Orthophosphate + NADP+ <=> 4-Phospho-L-aspartate + NADPH + H+ (R02291, EC 1.2.1.11). Catalysed by aspartate-semialdehyde dehydrogenase: DAAJ005_16625.
3. L-Aspartate 4-semialdehyde => L-Homoserine. L-Homoserine + NAD+ <=> L-Aspartate 4-semialdehyde + NADH + H+ (R01773, EC 1.1.1.3). Catalysed by homoserine dehydrogenase: DAAJ005_16415. Alternatively: L-Homoserine + NADP+ <=> L-Aspartate 4-semialdehyde + NADPH + H+ (R01775, EC 1.1.1.3). Catalysed by homoserine dehydrogenase: DAAJ005_16415.
4. L-Homoserine => O-Phospho-L-homoserine. ATP + L-Homoserine <=> ADP + O-Phospho-L-homoserine (R01771, EC 2.7.1.39). Catalysed by homoserine kinase: DAAJ005_03115.
5. O-Phospho-L-homoserine => L-Threonine. O-Phospho-L-homoserine + H2O <=> L-Threonine + Orthophosphate (R01466, EC 4.2.3.1). Catalysed by threonine synthase: DAAJ005_17215.

## Lysine biosynthesis, mediated by LysW, 2-aminoadipate => lysine (module M00031, complete in this genome)
1. L-2-Aminoadipate => LysW-gamma-L-alpha-aminoadipate. L-2-Aminoadipate + alpha-Aminoadipate carrier protein LysW + ATP <=> LysW-gamma-L-alpha-aminoadipate + ADP + Orthophosphate (R09775, EC 6.3.2.43). Catalysed by [lysine-biosynthesis-protein LysW]---L-2-aminoadipate ligase: lysX (DAAJ005_09940).
2. LysW-gamma-L-alpha-aminoadipate => LysW-gamma-L-alpha-aminoadipyl 6-phosphate. LysW-gamma-L-alpha-aminoadipate + ATP <=> LysW-gamma-L-alpha-aminoadipyl 6-phosphate + ADP (R09776, EC 2.7.2.17). Catalysed by [amino group carrier protein]-L-2-aminoadipate/L-glutamate 6-kinase: DAAJ005_04900.
3. LysW-gamma-L-alpha-aminoadipyl 6-phosphate => LysW-gamma-L-alpha-aminoadipate 6-semialdehyde. LysW-gamma-L-alpha-aminoadipyl 6-phosphate + NADPH + H+ <=> LysW-gamma-L-alpha-aminoadipate 6-semialdehyde + NADP+ + Orthophosphate (R09777, EC 1.2.1.103). Catalysed by [amino group carrier protein]-6-phospho-L-2-aminoadipate/5-phospho-L-glutamate reductase: DAAJ005_07915.
4. LysW-gamma-L-alpha-aminoadipate 6-semialdehyde => LysW-gamma-L-lysine. LysW-gamma-L-alpha-aminoadipate 6-semialdehyde + L-Glutamate <=> LysW-gamma-L-lysine + 2-Oxoglutarate (R09778, EC 2.6.1.118). Catalysed by [amino-group carrier protein]-gamma-(L-lysyl/L-ornithyl)-L-glutamate aminotransferase: DAAJ005_12805.
5. LysW-gamma-L-lysine => L-Lysine. LysW-gamma-L-lysine + H2O <=> L-Lysine + alpha-Aminoadipate carrier protein LysW (R09779, EC 3.5.1.130). Catalysed by [amino group carrier protein]-lysine/ornithine hydrolase: DAAJ005_05770.

## Lysine biosynthesis, 2-oxoglutarate => 2-oxoadipate (module M00433, complete in this genome)
1. 2-Oxoglutarate + Acetyl-CoA => (R)-2-Hydroxybutane-1,2,4-tricarboxylate. Acetyl-CoA + H2O + 2-Oxoglutarate <=> (R)-2-Hydroxybutane-1,2,4-tricarboxylate + CoA (R00271, EC 2.3.3.14). Catalysed by homocitrate synthase: lysS (DAAJ005_07905).
2. (R)-2-Hydroxybutane-1,2,4-tricarboxylate => (Z)-But-1-ene-1,2,4-tricarboxylate. (R)-2-Hydroxybutane-1,2,4-tricarboxylate <=> (Z)-But-1-ene-1,2,4-tricarboxylate + H2O (R03444, EC 4.2.1.114). Catalysed by methanogen homoaconitase large subunit: DAAJ005_11930; methanogen homoaconitase small subunit: DAAJ005_09955.
3. (Z)-But-1-ene-1,2,4-tricarboxylate => Homoisocitrate. Homoisocitrate <=> (Z)-But-1-ene-1,2,4-tricarboxylate + H2O (R04371, EC 4.2.1.114). Catalysed by methanogen homoaconitase large subunit: DAAJ005_11930; methanogen homoaconitase small subunit: DAAJ005_09955.
  Alternative to steps 2-3: (R)-2-Hydroxybutane-1,2,4-tricarboxylate <=> Homoisocitrate (R09720, EC 4.2.1.114). Catalysed by methanogen homoaconitase large subunit: DAAJ005_11930; methanogen homoaconitase small subunit: DAAJ005_09955.
4. Homoisocitrate => 2-Oxoadipate. Homoisocitrate + NAD+ <=> 2-Oxoadipate + CO2 + NADH + H+ (R01934, EC 1.1.1.87). Catalysed by homoisocitrate dehydrogenase: DAAJ005_11775.

## Pentose phosphate pathway, non-oxidative phase, fructose-6P => ribose-5P (module M00007, complete in this genome)
1. D-Fructose 6-phosphate + D-Glyceraldehyde 3-phosphate <=> D-Erythrose 4-phosphate + D-Xylulose 5-phosphate (R01067, EC 2.2.1.1). Catalysed by transketolase: tkt (DAAJ005_03780).
2. D-Erythrose 4-phosphate + D-Fructose 6-phosphate <=> Sedoheptulose 7-phosphate + D-Glyceraldehyde 3-phosphate. Sedoheptulose 7-phosphate + D-Glyceraldehyde 3-phosphate <=> D-Erythrose 4-phosphate + D-Fructose 6-phosphate (R08575, EC 2.2.1.2). Catalysed by transaldolase: tal (DAAJ005_15730).
3. Sedoheptulose 7-phosphate + D-Glyceraldehyde 3-phosphate <=> D-Ribose 5-phosphate + D-Xylulose 5-phosphate (R01641, EC 2.2.1.1). Catalysed by transketolase: tkt.
4. D-Xylulose 5-phosphate <=> D-Ribulose 5-phosphate. D-Ribulose 5-phosphate <=> D-Xylulose 5-phosphate (R01529, EC 5.1.3.1). Catalysed by ribulose-phosphate 3-epimerase: DAAJ005_13585.
5. D-Ribulose 5-phosphate <=> D-Ribose 5-phosphate. D-Ribose 5-phosphate <=> D-Ribulose 5-phosphate (R01056, EC 5.3.1.6). Catalysed by ribose 5-phosphate isomerase A: rpiA (DAAJ005_04685).

## Citrate cycle, first carbon oxidation, oxaloacetate => 2-oxoglutarate (module M00010, complete in this genome)
1. Oxaloacetate + Acetyl-CoA => Citrate. Citrate + CoA <=> Acetyl-CoA + H2O + Oxaloacetate (R00351, EC 2.3.3.1). Catalysed by citrate synthase: DAAJ005_14590.
2. Citrate => Isocitrate. Citrate <=> cis-Aconitate + H2O (R01325, EC 4.2.1.3). Catalysed by aconitate hydratase: acnA (DAAJ005_12175). Then: Isocitrate <=> cis-Aconitate + H2O (R01900, EC 4.2.1.3). Catalysed by aconitate hydratase: acnA. Alternatively: Citrate <=> Isocitrate (R01324, EC 4.2.1.3). Catalysed by aconitate hydratase: acnA.
3. Isocitrate => 2-Oxoglutarate. Isocitrate + NADP+ <=> Oxalosuccinate + NADPH + H+ (R01899, EC 1.1.1.42). Catalysed by isocitrate dehydrogenase: DAAJ005_05595, DAAJ005_09265. Then: Oxalosuccinate <=> 2-Oxoglutarate + CO2 (R00268, EC 1.1.1.42). Catalysed by isocitrate dehydrogenase: DAAJ005_05595, DAAJ005_09265. Alternatively: Isocitrate + NADP+ <=> 2-Oxoglutarate + CO2 + NADPH + H+ (R00267, EC 1.1.1.42). Catalysed by isocitrate dehydrogenase: DAAJ005_05595, DAAJ005_09265.

## Proline biosynthesis, glutamate => proline (module M00015, complete in this genome)
1. L-Glutamate => L-Glutamyl 5-phosphate. ATP + L-Glutamate <=> ADP + L-Glutamyl 5-phosphate (R00239, EC 2.7.2.11). Catalysed by glutamate 5-kinase: proB (DAAJ005_17400).
2. L-Glutamyl 5-phosphate => L-Glutamate 5-semialdehyde. L-Glutamate 5-semialdehyde + Orthophosphate + NADP+ <=> L-Glutamyl 5-phosphate + NADPH + H+ (R03313, EC 1.2.1.41). Catalysed by glutamate-5-semialdehyde dehydrogenase: DAAJ005_07090.
3. L-Glutamate 5-semialdehyde => (S)-1-Pyrroline-5-carboxylate. L-Glutamate 5-semialdehyde <=> (S)-1-Pyrroline-5-carboxylate + H2O (R03314). Non-enzymatic.
4. (S)-1-Pyrroline-5-carboxylate => L-Proline. L-Proline + NADP+ <=> (S)-1-Pyrroline-5-carboxylate + NADPH + H+ (R01251, EC 1.5.1.2). Catalysed by pyrroline-5-carboxylate reductase: proC (DAAJ005_11130).

## Arginine biosynthesis, ornithine => arginine (module M00844, complete in this genome)
1. Carbamoyl phosphate + L-Ornithine => L-Citrulline. Carbamoyl phosphate + L-Ornithine <=> Orthophosphate + L-Citrulline (R01398, EC 2.1.3.3). Catalysed by ornithine carbamoyltransferase: argF (DAAJ005_05260).
2. L-Citrulline + L-Aspartate => N-(L-Arginino)succinate. ATP + L-Citrulline + L-Aspartate <=> AMP + Diphosphate + N-(L-Arginino)succinate (R01954, EC 6.3.4.5). Catalysed by argininosuccinate synthase: DAAJ005_18055.
3. N-(L-Arginino)succinate => L-Arginine + Fumarate. N-(L-Arginino)succinate <=> Fumarate + L-Arginine (R01086, EC 4.3.2.1). Catalysed by argininosuccinate lyase: DAAJ005_02325, argH (DAAJ005_18040).

## Valine/isoleucine biosynthesis, pyruvate => valine / 2-oxobutanoate => isoleucine (module M00019, partly present)
1. Pyruvate => (S)-2-Acetolactate. (S)-2-Acetolactate + CO2 <=> 2 Pyruvate (R00226, EC 2.2.1.6). Catalysed by acetolactate synthase I/II/III large subunit: ilvB (DAAJ005_12565).
2. (S)-2-Acetolactate <=> 3-Hydroxy-3-methyl-2-oxobutanoic acid (R05071, EC 1.1.1.86). Catalysed by ketol-acid reductoisomerase: ilvC (DAAJ005_12575).
3. 3-Hydroxy-3-methyl-2-oxobutanoic acid => (R)-2,3-Dihydroxy-3-methylbutanoate. (R)-2,3-Dihydroxy-3-methylbutanoate + NADP+ <=> 3-Hydroxy-3-methyl-2-oxobutanoic acid + NADPH + H+ (R04440, EC 1.1.1.86). Catalysed by ketol-acid reductoisomerase: ilvC.
  Alternative to steps 2-3: (S)-2-Acetolactate => (R)-2,3-Dihydroxy-3-methylbutanoate. (R)-2,3-Dihydroxy-3-methylbutanoate + NADP+ <=> (S)-2-Acetolactate + NADPH + H+ (R04439, EC 1.1.1.86). Catalysed by ketol-acid reductoisomerase: ilvC.
4. (R)-2,3-Dihydroxy-3-methylbutanoate => 3-Methyl-2-oxobutanoic acid. (R)-2,3-Dihydroxy-3-methylbutanoate <=> 3-Methyl-2-oxobutanoic acid + H2O (R04441, EC 4.2.1.9). Catalysed by dihydroxy-acid dehydratase: ilvD (DAAJ005_05410).
5. 3-Methyl-2-oxobutanoic acid <=> L-Valine. L-Valine + 2-Oxoglutarate <=> 3-Methyl-2-oxobutanoic acid + L-Glutamate (R01214, EC 2.6.1.42). Catalysed by branched-chain amino acid aminotransferase: DAAJ005_12210.
6. New starting compound: 2-Oxobutanoate => (S)-2-Aceto-2-hydroxybutanoate. Pyruvate + 2-Oxobutanoate <=> (S)-2-Aceto-2-hydroxybutanoate + CO2 (R08648, EC 2.2.1.6). Catalysed by acetolactate synthase I/II/III large subunit: ilvB.
7. (S)-2-Aceto-2-hydroxybutanoate <=> (R)-3-Hydroxy-3-methyl-2-oxopentanoate (R05069, EC 1.1.1.86). Catalysed by ketol-acid reductoisomerase: ilvC.
8. (R)-3-Hydroxy-3-methyl-2-oxopentanoate => (R)-2,3-Dihydroxy-3-methylpentanoate. (R)-2,3-Dihydroxy-3-methylpentanoate + NADP+ <=> (R)-3-Hydroxy-3-methyl-2-oxopentanoate + NADPH + H+ (R05068, EC 1.1.1.86). Catalysed by ketol-acid reductoisomerase: ilvC.
9. (R)-2,3-Dihydroxy-3-methylpentanoate => (S)-3-Methyl-2-oxopentanoic acid. (R)-2,3-Dihydroxy-3-methylpentanoate <=> (S)-3-Methyl-2-oxopentanoic acid + H2O (R05070, EC 4.2.1.9). Catalysed by dihydroxy-acid dehydratase: ilvD.
10. (S)-3-Methyl-2-oxopentanoic acid <=> L-Isoleucine. L-Isoleucine + 2-Oxoglutarate <=> (S)-3-Methyl-2-oxopentanoic acid + L-Glutamate (R02199, EC 2.6.1.42). Catalysed by branched-chain amino acid aminotransferase: DAAJ005_12210.

## Methionine biosynthesis, aspartate => homoserine => methionine (module M00017, partly present)
1. L-Aspartate => 4-Phospho-L-aspartate. Reaction R00480 (DAAJ005_11725), as in step 1 of module M00018.
2. 4-Phospho-L-aspartate => L-Aspartate 4-semialdehyde. Reaction R02291 (DAAJ005_16625), as in step 2 of module M00018.
3. L-Aspartate 4-semialdehyde => L-Homoserine. Reaction R01773 (DAAJ005_16415), as in step 3 of module M00018. Alternatively: Reaction R01775 (DAAJ005_16415), as in step 3 of module M00018.
4. L-Homoserine => O-Succinyl-L-homoserine. Succinyl-CoA + L-Homoserine <=> CoA + O-Succinyl-L-homoserine (R01777, EC 2.3.1.46). Catalysed by homoserine O-acetyltransferase/O-succinyltransferase: DAAJ005_00420, DAAJ005_01455, DAAJ005_14815.
5. O-Succinyl-L-homoserine => L-Cystathionine. Reaction R03260. No gene is listed for this step.
6. From the product of step 3: L-Homoserine => O-Phospho-L-homoserine. Reaction R01771 (DAAJ005_03115), as in step 4 of module M00018.
7. O-Phospho-L-homoserine => L-Cystathionine. Reaction R13363. No gene is listed for this step.
8. L-Cystathionine => L-Homocysteine. L-Cystathionine + H2O <=> L-Homocysteine + Ammonia + Pyruvate (R01286, EC 4.4.1.13). Catalysed by cysteine-S-conjugate beta-lyase: DAAJ005_07750.
9. L-Homocysteine => L-Methionine. 5-Methyltetrahydrofolate + L-Homocysteine <=> Tetrahydrofolate + L-Methionine (R00946, EC 2.1.1.13). Catalysed by 5-methyltetrahydrofolate--homocysteine methyltransferase: metH (DAAJ005_09375).

## Shikimate pathway, phosphoenolpyruvate + erythrose-4P => chorismate (module M00022, partly present)
1. Phosphoenolpyruvate + D-Erythrose 4-phosphate => 2-Dehydro-3-deoxy-D-arabino-heptonate 7-phosphate. Phosphoenolpyruvate + D-Erythrose 4-phosphate + H2O <=> 2-Dehydro-3-deoxy-D-arabino-heptonate 7-phosphate + Orthophosphate (R01826, EC 2.5.1.54). Catalysed by 3-deoxy-7-phosphoheptulonate synthase: DAAJ005_13135; 3-deoxy-7-phosphoheptulonate synthase / chorismate mutase: aroF (DAAJ005_07490).
2. 2-Dehydro-3-deoxy-D-arabino-heptonate 7-phosphate => 3-Dehydroquinate. 2-Dehydro-3-deoxy-D-arabino-heptonate 7-phosphate <=> 3-Dehydroquinate + Orthophosphate (R03083, EC 4.2.3.4). Catalysed by 3-dehydroquinate synthase: aroB (DAAJ005_13405).
3. 3-Dehydroquinate => 3-Dehydroshikimate. 3-Dehydroquinate <=> 3-Dehydroshikimate + H2O (R03084, EC 4.2.1.10). Catalysed by 3-dehydroquinate dehydratase II: aroQ (DAAJ005_13420).
4. 3-Dehydroshikimate => Shikimate. Reaction R02413. No gene is listed for this step.
5. Shikimate => Shikimate 3-phosphate. ATP + Shikimate <=> ADP + Shikimate 3-phosphate (R02412, EC 2.7.1.71). Catalysed by shikimate kinase: DAAJ005_13400.
6. Shikimate 3-phosphate => 5-O-(1-Carboxyvinyl)-3-phosphoshikimate. Phosphoenolpyruvate + Shikimate 3-phosphate <=> Orthophosphate + 5-O-(1-Carboxyvinyl)-3-phosphoshikimate (R03460, EC 2.5.1.19). Catalysed by 3-phosphoshikimate 1-carboxyvinyltransferase: aroA (DAAJ005_10665).
7. 5-O-(1-Carboxyvinyl)-3-phosphoshikimate => Chorismate. 5-O-(1-Carboxyvinyl)-3-phosphoshikimate <=> Chorismate + Orthophosphate (R01714, EC 4.2.3.5). Catalysed by chorismate synthase: aroC (DAAJ005_13395).

## Lysine biosynthesis, succinyl-DAP pathway, aspartate => lysine (module M00016, partly present)
1. L-Aspartate => 4-Phospho-L-aspartate. Reaction R00480 (DAAJ005_11725), as in step 1 of module M00018.
2. 4-Phospho-L-aspartate => L-Aspartate 4-semialdehyde. Reaction R02291 (DAAJ005_16625), as in step 2 of module M00018.
3. L-Aspartate 4-semialdehyde => (2S,4S)-4-Hydroxy-2,3,4,5-tetrahydrodipicolinate. L-Aspartate 4-semialdehyde + Pyruvate <=> (2S,4S)-4-Hydroxy-2,3,4,5-tetrahydrodipicolinate + H2O (R10147, EC 4.3.3.7). Catalysed by 4-hydroxy-tetrahydrodipicolinate synthase: DAAJ005_09595.
4. (2S,4S)-4-Hydroxy-2,3,4,5-tetrahydrodipicolinate => 2,3,4,5-Tetrahydrodipicolinate. Reaction R04198 or R04199. No gene is listed for this step.
5. 2,3,4,5-Tetrahydrodipicolinate => N-Succinyl-2-L-amino-6-oxoheptanedioate. Reaction R04365. No gene is listed for this step.
6. N-Succinyl-2-L-amino-6-oxoheptanedioate => N-Succinyl-LL-2,6-diaminoheptanedioate. N-Succinyl-LL-2,6-diaminoheptanedioate + 2-Oxoglutarate <=> N-Succinyl-2-L-amino-6-oxoheptanedioate + L-Glutamate (R04475, EC 2.6.1.17). Catalysed by N-succinyldiaminopimelate aminotransferase: DAAJ005_18100.
7. N-Succinyl-LL-2,6-diaminoheptanedioate => LL-2,6-Diaminoheptanedioate. Reaction R02734. No gene is listed for this step.
8. LL-2,6-Diaminoheptanedioate => meso-2,6-Diaminoheptanedioate. Reaction R02735. No gene is listed for this step.
9. meso-2,6-Diaminoheptanedioate => L-Lysine. meso-2,6-Diaminoheptanedioate <=> L-Lysine + CO2 (R00451, EC 4.1.1.20). Catalysed by diaminopimelate decarboxylase: lysA (DAAJ005_07535).

## Ornithine biosynthesis, glutamate => ornithine (module M00028, partly present)
1. L-Glutamate => N-Acetyl-L-glutamate. Acetyl-CoA + L-Glutamate <=> CoA + N-Acetyl-L-glutamate (R00259, EC 2.3.1.1). Catalysed by amino-acid N-acetyltransferase: DAAJ005_18020; glutamate N-acetyltransferase / amino-acid N-acetyltransferase: argJ (DAAJ005_15345).
2. N-Acetyl-L-glutamate => N-Acetyl-L-glutamate 5-phosphate. ATP + N-Acetyl-L-glutamate <=> ADP + N-Acetyl-L-glutamate 5-phosphate (R02649, EC 2.7.2.8). Catalysed by acetylglutamate kinase: argB (DAAJ005_05195).
3. N-Acetyl-L-glutamate 5-phosphate => N-Acetyl-L-glutamate 5-semialdehyde. N-Acetyl-L-glutamate 5-semialdehyde + Orthophosphate + NADP+ <=> N-Acetyl-L-glutamate 5-phosphate + NADPH + H+ (R03443, EC 1.2.1.38). Catalysed by N-acetyl-gamma-glutamyl-phosphate reductase: argC (DAAJ005_05245).
4. N-Acetyl-L-glutamate 5-semialdehyde => N-Acetylornithine. Reaction R02283. No gene is listed for this step.
5. N-Acetylornithine => L-Ornithine. N-Acetylornithine + L-Glutamate <=> L-Ornithine + N-Acetyl-L-glutamate (R02282, EC 2.3.1.35). Catalysed by glutamate N-acetyltransferase / amino-acid N-acetyltransferase: argJ.

## Ornithine biosynthesis, mediated by LysW, glutamate => ornithine (module M00763, partly present)
1. L-Glutamate => LysW-L-glutamate. Reaction R10929. No gene is listed for this step.
2. LysW-L-glutamate => LysW-L-glutamyl 5-phosphate. LysW-L-glutamate + ATP <=> LysW-L-glutamyl 5-phosphate + ADP (R10930, EC 2.7.2.19). Catalysed by [amino group carrier protein]-L-2-aminoadipate/L-glutamate 6-kinase: DAAJ005_04900.
3. LysW-L-glutamyl 5-phosphate => LysW-L-glutamate 5-semialdehyde. LysW-L-glutamyl 5-phosphate + NADPH + H+ <=> LysW-L-glutamate 5-semialdehyde + NADP+ + Orthophosphate (R10931, EC 1.2.1.106). Catalysed by [amino group carrier protein]-6-phospho-L-2-aminoadipate/5-phospho-L-glutamate reductase: DAAJ005_07915.
4. LysW-L-glutamate 5-semialdehyde => LysW-L-ornithine. LysW-L-glutamate 5-semialdehyde + L-Glutamate <=> LysW-L-ornithine + 2-Oxoglutarate (R10932, EC 2.6.1.-). Catalysed by [amino-group carrier protein]-gamma-(L-lysyl/L-ornithyl)-L-glutamate aminotransferase: DAAJ005_12805.
5. LysW-L-ornithine => L-Ornithine. LysW-L-ornithine + H2O <=> L-Ornithine + alpha-Aminoadipate carrier protein LysW (R10933, EC 3.5.1.132). Catalysed by [amino group carrier protein]-lysine/ornithine hydrolase: DAAJ005_05770.

## Isoleucine biosynthesis, pyruvate => 2-oxobutanoate (module M00535, partly present)
1. Pyruvate => (R)-2-Methylmalate. Reaction R07399. No gene is listed for this step.
2. (R)-2-Methylmalate => 2-Methylmaleate. (R)-2-Methylmalate <=> 2-Methylmaleate + H2O (R03896, EC 4.2.1.35). Catalysed by 3-isopropylmalate/(R)-2-methylmalate dehydratase large subunit: DAAJ005_13765; 3-isopropylmalate/(R)-2-methylmalate dehydratase small subunit: DAAJ005_08445.
3. 2-Methylmaleate => D-erythro-3-Methylmalate. 2-Methylmaleate + H2O <=> D-erythro-3-Methylmalate (R03898, EC 4.2.1.35). Catalysed by 3-isopropylmalate/(R)-2-methylmalate dehydratase large subunit: DAAJ005_13765; 3-isopropylmalate/(R)-2-methylmalate dehydratase small subunit: DAAJ005_08445.
4. D-erythro-3-Methylmalate => 2-Oxobutanoate. 2-Oxobutanoate + CO2 + NADH + H+ <=> D-erythro-3-Methylmalate + NAD+ (R00994, EC 1.1.1.85). Catalysed by 3-isopropylmalate dehydrogenase: leuB (DAAJ005_08450).

## Cysteine biosynthesis, methionine => cysteine (module M00609, partly present)
1. L-Methionine => S-Adenosyl-L-methionine. Orthophosphate + Diphosphate + S-Adenosyl-L-methionine <=> ATP + L-Methionine + H2O (R00177, EC 2.5.1.6). Catalysed by S-adenosylmethionine synthetase: DAAJ005_15690.
2. S-Adenosyl-L-methionine => S-Adenosyl-L-homocysteine. Reaction R10404. No gene is listed for this step.
3. S-Adenosyl-L-homocysteine => S-Ribosyl-L-homocysteine. S-Adenosyl-L-homocysteine + H2O <=> S-Ribosyl-L-homocysteine + Adenine (R00194, EC 3.2.2.9). Catalysed by adenosylhomocysteine nucleosidase: DAAJ005_10220.
4. S-Ribosyl-L-homocysteine => L-Homocysteine. S-Ribosyl-L-homocysteine <=> (S)-4,5-Dihydroxypentane-2,3-dione + L-Homocysteine (R01291, EC 4.4.1.21). Catalysed by S-ribosylhomocysteine lyase: DAAJ005_03020.
5. L-Homocysteine => L-Cystathionine. Reaction R10305. No gene is listed for this step.
6. L-Cystathionine => L-Cysteine. Reaction R01001. No gene is listed for this step.

## Formaldehyde assimilation, ribulose monophosphate pathway (module M00345, partly present)
1. D-Ribulose 5-phosphate + Formaldehyde <=> D-arabino-Hex-3-ulose 6-phosphate. Reaction R05338. No gene is listed for this step.
2. D-arabino-Hex-3-ulose 6-phosphate <=> D-Fructose 6-phosphate. Reaction R05339. No gene is listed for this step.
3. D-Fructose 6-phosphate <=> D-Fructose 1,6-bisphosphate. ATP + D-Fructose 6-phosphate <=> ADP + D-Fructose 1,6-bisphosphate (R00756, EC 2.7.1.11). Catalysed by 6-phosphofructokinase 1: pfkA (DAAJ005_14415).
4. D-Fructose 1,6-bisphosphate <=> D-Glyceraldehyde 3-phosphate. D-Fructose 1,6-bisphosphate <=> Glycerone phosphate + D-Glyceraldehyde 3-phosphate (R01068, EC 4.1.2.13). Catalysed by fructose-bisphosphate aldolase, class II: DAAJ005_03955, fba (DAAJ005_14725).

## Further reactions
  L-Threonine => 2-Oxobutanoate. L-Threonine <=> 2-Oxobutanoate + Ammonia (R00996, EC 4.3.1.19). Catalysed by threonine dehydratase: ilvA (DAAJ005_10670).
  L-Arginine => L-Ornithine + Urea. L-Arginine + H2O <=> L-Ornithine + Urea (R00551, EC 3.5.3.1). Catalysed by arginase: rocF (DAAJ005_16020).
  3-Phospho-D-glycerate <=> 3-Phosphonooxypyruvate. 3-Phospho-D-glycerate + NAD+ <=> 3-Phosphonooxypyruvate + NADH + H+ (R01513, EC 1.1.1.95). Catalysed by D-3-phosphoglycerate dehydrogenase / 2-oxoglutarate reductase: DAAJ005_10380.
  Chorismate <=> Prephenate (R01715, EC 5.4.99.5). Catalysed by 3-deoxy-7-phosphoheptulonate synthase / chorismate mutase: aroF.
  Prephenate => Phenylpyruvate. Prephenate <=> Phenylpyruvate + H2O + CO2 (R01373, EC 4.2.1.51). Catalysed by prephenate dehydratase: DAAJ005_13735.
  Phenylpyruvate => L-Phenylalanine. L-Phenylalanine + 2-Oxoglutarate <=> Phenylpyruvate + L-Glutamate (R00694, EC 2.6.1.1, 2.6.1.9). Catalysed by aspartate aminotransferase: DAAJ005_14365; histidinol-phosphate aminotransferase: DAAJ005_11445, DAAJ005_12250.
  Prephenate => 3-(4-Hydroxyphenyl)pyruvate. Prephenate + NAD+ <=> 3-(4-Hydroxyphenyl)pyruvate + CO2 + NADH + H+ (R01728, EC 1.3.1.12). Catalysed by prephenate dehydrogenase: DAAJ005_07210.
  3-(4-Hydroxyphenyl)pyruvate => L-Tyrosine. L-Tyrosine + 2-Oxoglutarate <=> 3-(4-Hydroxyphenyl)pyruvate + L-Glutamate (R00734, EC 2.6.1.1, 2.6.1.9). Catalysed by aspartate aminotransferase: DAAJ005_14365; histidinol-phosphate aminotransferase: DAAJ005_11445, DAAJ005_12250.
  L-Arogenate => L-Phenylalanine. L-Arogenate <=> L-Phenylalanine + H2O + CO2 (R00691, EC 4.2.1.51). Catalysed by prephenate dehydratase: DAAJ005_13735.
  O-Acetyl-L-serine + Hydrogen sulfide => L-Cysteine. O-Acetyl-L-serine + Hydrogen sulfide <=> L-Cysteine + Acetate (R00897, EC 2.5.1.47). Catalysed by cysteine synthase: cysK (DAAJ005_17935).
  D-Ribose 5-phosphate => 5-Phospho-alpha-D-ribose 1-diphosphate. ATP + D-Ribose 5-phosphate <=> AMP + 5-Phospho-alpha-D-ribose 1-diphosphate (R01049, EC 2.7.6.1). Catalysed by ribose-phosphate pyrophosphokinase: DAAJ005_07040.
  3-Methyl-2-oxobutanoic acid => alpha-Isopropylmalate. alpha-Isopropylmalate + CoA <=> Acetyl-CoA + 3-Methyl-2-oxobutanoic acid + H2O (R01213, EC 2.3.3.13). Catalysed by 2-isopropylmalate synthase: DAAJ005_09140.
  alpha-Isopropylmalate => (2R,3S)-3-Isopropylmalate. (2R,3S)-3-Isopropylmalate <=> alpha-Isopropylmalate (R10170, EC 4.2.1.33). Catalysed by 3-isopropylmalate/(R)-2-methylmalate dehydratase large subunit: DAAJ005_13765; 3-isopropylmalate/(R)-2-methylmalate dehydratase small subunit: DAAJ005_08445.
  (2R,3S)-3-Isopropylmalate => 4-Methyl-2-oxopentanoate. (2R,3S)-3-Isopropylmalate + NAD+ <=> 4-Methyl-2-oxopentanoate + CO2 + NADH + H+ (R10052, EC 1.1.1.85). Catalysed by 3-isopropylmalate dehydrogenase: leuB.
  L-Aspartate <=> Oxaloacetate. L-Aspartate + 2-Oxoglutarate <=> Oxaloacetate + L-Glutamate (R00355, EC 2.6.1.1). Catalysed by aspartate aminotransferase: DAAJ005_14365.
  L-Glutamate => L-Glutamine. ATP + L-Glutamate + Ammonia <=> ADP + Orthophosphate + L-Glutamine (R00253, EC 6.3.1.2). Catalysed by glutamine synthetase: DAAJ005_07815, DAAJ005_07825.
  L-Glutamine => L-Glutamate. 2 L-Glutamate + NADP+ <=> L-Glutamine + 2-Oxoglutarate + NADPH + H+ (R00114, EC 1.4.1.13). Catalysed by glutamate synthase (NADPH) large chain: DAAJ005_05720; glutamate synthase (NADPH) small chain: DAAJ005_05715.
  L-Threonine <=> Glycine. L-Threonine <=> Glycine + Acetaldehyde (R00751, EC 4.1.2.48). Catalysed by threonine aldolase: DAAJ005_07060.
  Glycine <=> L-Serine. 5,10-Methylenetetrahydrofolate + Glycine + H2O <=> Tetrahydrofolate + L-Serine (R00945, EC 2.1.2.1). Catalysed by glycine hydroxymethyltransferase: DAAJ005_07625.
  L-Serine => Pyruvate. L-Serine <=> Pyruvate + Ammonia (R00220, EC 4.3.1.17, 4.3.1.19). Catalysed by L-serine dehydratase: sdaAA (DAAJ005_11820), sdaAB (DAAJ005_11860); threonine dehydratase: ilvA.
  (S)-1-Pyrroline-5-carboxylate => L-Proline. L-Proline + NAD+ <=> (S)-1-Pyrroline-5-carboxylate + NADH + H+ (R01248, EC 1.5.1.2). Catalysed by pyrroline-5-carboxylate reductase: proC.
  O-Phospho-L-serine => L-Cysteine. O-Phospho-L-serine + Hydrogen sulfide <=> L-Cysteine + Orthophosphate (R07274, EC 2.5.1.47). Catalysed by cysteine synthase: cysK.
  L-Histidinol => L-Histidine. L-Histidinol + 2 NAD+ + H2O <=> L-Histidine + 2 NADH + 2 H+ (R01158, EC 1.1.1.23). Catalysed by histidinol dehydrogenase: hisD.
  L-Leucine <=> 4-Methyl-2-oxopentanoate. L-Leucine + 2-Oxoglutarate <=> 4-Methyl-2-oxopentanoate + L-Glutamate (R01090, EC 2.6.1.42). Catalysed by branched-chain amino acid aminotransferase: DAAJ005_12210.

## Modules complete in this genome
  Tryptophan biosynthesis, chorismate => tryptophan (M00023)
  Histidine biosynthesis, PRPP => histidine (M00026)
  Lysine biosynthesis, mediated by LysW, 2-aminoadipate => lysine (M00031)
  Citrate cycle, first carbon oxidation, oxaloacetate => 2-oxoglutarate (M00010)
  Glycolysis, core module involving three-carbon compounds (M00002)
  PRPP biosynthesis, ribose-5P => PRPP (M00005)
  Lysine biosynthesis, 2-oxoglutarate => 2-oxoadipate (M00433)
  Pentose phosphate pathway, non-oxidative phase, fructose-6P => ribose-5P (M00007)
  Proline biosynthesis, glutamate => proline (M00015)
  Threonine biosynthesis, aspartate => homoserine => threonine (M00018)
  Leucine biosynthesis, 2-oxoisovalerate => 2-oxoisocaproate (M00432)
  Arginine biosynthesis, ornithine => arginine (M00844)
